AGORA2 Salmonella enterica subsp enterica serovar Heidelberg str CFSAN00325: ROS detoxification
Organism: Salmonella enterica subsp enterica serovar Heidelberg str CFSAN00325
3 reactions and 7 genes.

reaction | equation | compartment | EC | gene rule | PMID
Superoxide Dismutase | 2 proton + 2 superoxide → Hydrogen peroxide + O2 | cytosol | 1.15.1.1 | CFSAN00325_RS35890 or CFSAN00325_RS43355 or (CFSAN00325_RS43310 or CFSAN00325_RS38515) | -
hydrogen peroxide reductase (thioredoxin) | Hydrogen peroxide + Reduced thioredoxin → 2 Water + Oxidized thioredoxin | cytosol | 1.11.1.7 | CFSAN00325_RS24340 | -
Hydrogen-Peroxide:Hydrogen-Peroxide Oxidoreductase Ec:1.11.1.6 | 2 Hydrogen peroxide → 2 Water + O2 | cytosol | 1.11.1.6 | CFSAN00325_RS37930 or CFSAN00325_RS35630 | -

Genes: CFSAN00325_RS35890, CFSAN00325_RS43355, CFSAN00325_RS43310, CFSAN00325_RS38515, CFSAN00325_RS24340, CFSAN00325_RS37930, CFSAN00325_RS35630